AGORA2 Blautia nov ERR1022338: Exchange/demand reaction
Organism: Blautia nov ERR1022338
123 reactions and 128 genes.

reaction | equation | compartment | EC | gene rule | PMID
DM_atp_c_: Demand for ATP, Cytosolic | ATP + Water => ADP + proton + hydrogenphosphate | cytosol | - | - | -
dreplication: DNA replication | => DNA replication | cytosol | - | ERR1022338.contigs.RAST.CDS.3455 and unknown gene and (ERR1022338.contigs.RAST.CDS.3464 or ERR1022338.contigs.RAST.CDS.2990) and (ERR1022338.contigs.RAST.CDS.3463 or ERR1022338.contigs.RAST.CDS.2989) and ERR1022338.contigs.RAST.CDS.589 and ERR1022338.contigs.RAST.CDS.717 and unknown gene and ERR1022338.contigs.RAST.CDS.719 and ERR1022338.contigs.RAST.CDS.2577 and (ERR1022338.contigs.RAST.CDS.2603 or ERR1022338.contigs.RAST.CDS.483 or ERR1022338.contigs.RAST.CDS.141 or ERR1022338.contigs.RAST.CDS.615 or ERR1022338.contigs.RAST.CDS.864) and ERR1022338.contigs.RAST.CDS.3406 and ERR1022338.contigs.RAST.CDS.3802 and unknown gene and (ERR1022338.contigs.RAST.CDS.1877 or ERR1022338.contigs.RAST.CDS.1802 or ERR1022338.contigs.RAST.CDS.1782 or ERR1022338.contigs.RAST.CDS.2970 or ERR1022338.contigs.RAST.CDS.2171 or ERR1022338.contigs.RAST.CDS.502 or ERR1022338.contigs.RAST.CDS.376 or ERR1022338.contigs.RAST.CDS.3582 or ERR1022338.contigs.RAST.CDS.123) and (ERR1022338.contigs.RAST.CDS.3400 or ERR1022338.contigs.RAST.CDS.3322) and ERR1022338.contigs.RAST.CDS.1158 and ERR1022338.contigs.RAST.CDS.1157 and ERR1022338.contigs.RAST.CDS.3281 and unknown gene and ERR1022338.contigs.RAST.CDS.1328 and (ERR1022338.contigs.RAST.CDS.473 or ERR1022338.contigs.RAST.CDS.2607 or ERR1022338.contigs.RAST.CDS.1670 or ERR1022338.contigs.RAST.CDS.3879 or ERR1022338.contigs.RAST.CDS.2252 or ERR1022338.contigs.RAST.CDS.3605 or ERR1022338.contigs.RAST.CDS.309) and ERR1022338.contigs.RAST.CDS.2801 and (ERR1022338.contigs.RAST.CDS.2532 or ERR1022338.contigs.RAST.CDS.973 or ERR1022338.contigs.RAST.CDS.1962 or ERR1022338.contigs.RAST.CDS.432) | -
pbiosynthesis: Protein biosynthesis | => Protein biosynthesis | cytosol | - | ERR1022338.contigs.RAST.CDS.1791 and ERR1022338.contigs.RAST.CDS.2321 and ERR1022338.contigs.RAST.CDS.3162 and ERR1022338.contigs.RAST.CDS.3145 and ERR1022338.contigs.RAST.CDS.2320 and ERR1022338.contigs.RAST.CDS.2963 and ERR1022338.contigs.RAST.CDS.2694 and ERR1022338.contigs.RAST.CDS.3160 and ERR1022338.contigs.RAST.CDS.3001 and ERR1022338.contigs.RAST.CDS.1671 and ERR1022338.contigs.RAST.CDS.2965 and ERR1022338.contigs.RAST.CDS.3137 and ERR1022338.contigs.RAST.CDS.2546 and ERR1022338.contigs.RAST.CDS.3891 and ERR1022338.contigs.RAST.CDS.3144 and unknown gene and ERR1022338.contigs.RAST.CDS.3856 and ERR1022338.contigs.RAST.CDS.3052 and ERR1022338.contigs.RAST.CDS.3142 and ERR1022338.contigs.RAST.CDS.1135 and ERR1022338.contigs.RAST.CDS.1674 and ERR1022338.contigs.RAST.CDS.3163 and ERR1022338.contigs.RAST.CDS.721 and ERR1022338.contigs.RAST.CDS.3133 and ERR1022338.contigs.RAST.CDS.2896 and ERR1022338.contigs.RAST.CDS.3139 and ERR1022338.contigs.RAST.CDS.2547 and ERR1022338.contigs.RAST.CDS.3126 and ERR1022338.contigs.RAST.CDS.743 and ERR1022338.contigs.RAST.CDS.1836 and ERR1022338.contigs.RAST.CDS.3717 and ERR1022338.contigs.RAST.CDS.3135 and ERR1022338.contigs.RAST.CDS.928 and ERR1022338.contigs.RAST.CDS.1855 and ERR1022338.contigs.RAST.CDS.2803 and ERR1022338.contigs.RAST.CDS.3125 and ERR1022338.contigs.RAST.CDS.3140 and ERR1022338.contigs.RAST.CDS.620 and ERR1022338.contigs.RAST.CDS.3143 and ERR1022338.contigs.RAST.CDS.1669 and ERR1022338.contigs.RAST.CDS.457 and ERR1022338.contigs.RAST.CDS.972 and unknown genes and (ERR1022338.contigs.RAST.CDS.753 or ERR1022338.contigs.RAST.CDS.1123) and ERR1022338.contigs.RAST.CDS.3682 and ERR1022338.contigs.RAST.CDS.3127 and ERR1022338.contigs.RAST.CDS.2698 and ERR1022338.contigs.RAST.CDS.3130 and ERR1022338.contigs.RAST.CDS.1743 and ERR1022338.contigs.RAST.CDS.1790 and ERR1022338.contigs.RAST.CDS.929 and ERR1022338.contigs.RAST.CDS.3128 and ERR1022338.contigs.RAST.CDS.2575 and (ERR1022338.contigs.RAST.CDS.3890 or ERR1022338.contigs.RAST.CDS.2962) and ERR1022338.contigs.RAST.CDS.3286 and ERR1022338.contigs.RAST.CDS.3161 and ERR1022338.contigs.RAST.CDS.1047 and ERR1022338.contigs.RAST.CDS.3132 and ERR1022338.contigs.RAST.CDS.3335 and ERR1022338.contigs.RAST.CDS.3129 and ERR1022338.contigs.RAST.CDS.3684 and ERR1022338.contigs.RAST.CDS.3141 and ERR1022338.contigs.RAST.CDS.458 and ERR1022338.contigs.RAST.CDS.1410 and ERR1022338.contigs.RAST.CDS.1337 and ERR1022338.contigs.RAST.CDS.3134 and ERR1022338.contigs.RAST.CDS.3100 and ERR1022338.contigs.RAST.CDS.456 and ERR1022338.contigs.RAST.CDS.3136 and ERR1022338.contigs.RAST.CDS.3138 and ERR1022338.contigs.RAST.CDS.2964 and ERR1022338.contigs.RAST.CDS.3738 and ERR1022338.contigs.RAST.CDS.3866 and ERR1022338.contigs.RAST.CDS.3165 and ERR1022338.contigs.RAST.CDS.3131 and ERR1022338.contigs.RAST.CDS.2897 | -
rtranscription: RNA transcription | => RNA transcription | cytosol | - | ERR1022338.contigs.RAST.CDS.3164 and unknown gene and ERR1022338.contigs.RAST.CDS.1329 and ERR1022338.contigs.RAST.CDS.3735 and unknown gene and ERR1022338.contigs.RAST.CDS.2971 and ERR1022338.contigs.RAST.CDS.2317 and ERR1022338.contigs.RAST.CDS.2318 and unknown genes and ERR1022338.contigs.RAST.CDS.3278 and ERR1022338.contigs.RAST.CDS.2993 and ERR1022338.contigs.RAST.CDS.722 | -
Boundary reactions, cytosol, leaves the system: 4-Hydroxy-benzyl alcohol; 5-deoxyribose; Hydroquinone; Biotin.
Boundary reactions, cytosol, both ways: 4,5-dihydroxy-2,3-pentanedione; Produced biomass; Peptidoglycan polymer (n-1 subunits).
Boundary reactions, extracellular space, both ways: meso-2,6-Diaminoheptanedioate; Acetate; Acetaldehyde; N-acetyl-D-glucosamine; Adenosylcobalamin; D-alanine; L-alanine; L-alanyl-L-aspartate; L-alanyl-L-glutamine; L-alanyl-L-glutamate; L-alanylglycine; L-alanyl-L-histidine; L-alanyl-L-leucine; L-alanyl-L-threonine; Allantoin; L-arabinose; Arabinotriose; Arbutin; L-arginine; Biotin; calcium(2+); Cob(I)alamin; Cob(II)alamin; Cadmium; L-cysteinylglycine; Chloride; Carbon dioxide; Co2+; cytosine; Cu2+; Dextrin; 2-deoxy-D-ribose; Ethanol; Fe2+; Fe3+; Folate; Formate; D-Fructose; Fumarate; D-Galactose; galactitol; D-Glucosamine; D-glucose; L-glutamate; Glycine; Glycyl-L-asparagine; Glycyl-L-aspartate; glycine betaine; Glycerol 3-phosphate; Gly-Cys; Glycyl-L-glutamine; Glycyl-L-glutamate; Glycylleucine; Glycyl-L-methionine; Glycylphenylalanine; Glycylproline; Glycyl-L-tyrosine; proton; Hydrogen; Water; Hg2+; L-histidine; Hypoxanthine; L-isoleucine; potassium; D-lactate; L-lactate; L-leucine; Maltose; Maltohexaose; maltotriose; D-Mannose; L-methionine; L-methionyl-L-alanine; magnesium; Mn2+; D-Mannitol; Molybdate; Menaquinone 7; Sodium; Ammonium; Nitrite; O2; Ornithine; Lead; L-phenylalanine; Protoheme; hydrogenphosphate; L-proline; Putrescine; D-ribose; Riboflavin; Salicin; D-glucitol; L-serine; Siroheme; sulfate; Spermidine; Stachyose; Succinate; Sucrose; Taurine; Thiamin; Trehalose; thiosulfate(2-); L-tyrosine; uracil; Urea; L-valine; Xanthine; aldehydo-D-xylose; Zinc.

Genes: ERR1022338.contigs.RAST.CDS.3455, ERR1022338.contigs.RAST.CDS.3464, ERR1022338.contigs.RAST.CDS.2990, ERR1022338.contigs.RAST.CDS.3463, ERR1022338.contigs.RAST.CDS.2989, ERR1022338.contigs.RAST.CDS.589, ERR1022338.contigs.RAST.CDS.717, ERR1022338.contigs.RAST.CDS.719, ERR1022338.contigs.RAST.CDS.2577, ERR1022338.contigs.RAST.CDS.2603, ERR1022338.contigs.RAST.CDS.483, ERR1022338.contigs.RAST.CDS.141, ERR1022338.contigs.RAST.CDS.615, ERR1022338.contigs.RAST.CDS.864, ERR1022338.contigs.RAST.CDS.3406, ERR1022338.contigs.RAST.CDS.3802, ERR1022338.contigs.RAST.CDS.1877, ERR1022338.contigs.RAST.CDS.1802, ERR1022338.contigs.RAST.CDS.1782, ERR1022338.contigs.RAST.CDS.2970, ERR1022338.contigs.RAST.CDS.2171, ERR1022338.contigs.RAST.CDS.502, ERR1022338.contigs.RAST.CDS.376, ERR1022338.contigs.RAST.CDS.3582, ERR1022338.contigs.RAST.CDS.123, ERR1022338.contigs.RAST.CDS.3400, ERR1022338.contigs.RAST.CDS.3322, ERR1022338.contigs.RAST.CDS.1158, ERR1022338.contigs.RAST.CDS.1157, ERR1022338.contigs.RAST.CDS.3281, ERR1022338.contigs.RAST.CDS.1328, ERR1022338.contigs.RAST.CDS.473, ERR1022338.contigs.RAST.CDS.2607, ERR1022338.contigs.RAST.CDS.1670, ERR1022338.contigs.RAST.CDS.3879, ERR1022338.contigs.RAST.CDS.2252, ERR1022338.contigs.RAST.CDS.3605, ERR1022338.contigs.RAST.CDS.309, ERR1022338.contigs.RAST.CDS.2801, ERR1022338.contigs.RAST.CDS.2532, ERR1022338.contigs.RAST.CDS.973, ERR1022338.contigs.RAST.CDS.1962, ERR1022338.contigs.RAST.CDS.432, ERR1022338.contigs.RAST.CDS.1791, ERR1022338.contigs.RAST.CDS.2321, ERR1022338.contigs.RAST.CDS.3162, ERR1022338.contigs.RAST.CDS.3145, ERR1022338.contigs.RAST.CDS.2320, ERR1022338.contigs.RAST.CDS.2963, ERR1022338.contigs.RAST.CDS.2694, ERR1022338.contigs.RAST.CDS.3160, ERR1022338.contigs.RAST.CDS.3001, ERR1022338.contigs.RAST.CDS.1671, ERR1022338.contigs.RAST.CDS.2965, ERR1022338.contigs.RAST.CDS.3137, ERR1022338.contigs.RAST.CDS.2546, ERR1022338.contigs.RAST.CDS.3891, ERR1022338.contigs.RAST.CDS.3144, ERR1022338.contigs.RAST.CDS.3856, ERR1022338.contigs.RAST.CDS.3052, ERR1022338.contigs.RAST.CDS.3142, ERR1022338.contigs.RAST.CDS.1135, ERR1022338.contigs.RAST.CDS.1674, ERR1022338.contigs.RAST.CDS.3163, ERR1022338.contigs.RAST.CDS.721, ERR1022338.contigs.RAST.CDS.3133, ERR1022338.contigs.RAST.CDS.2896, ERR1022338.contigs.RAST.CDS.3139, ERR1022338.contigs.RAST.CDS.2547, ERR1022338.contigs.RAST.CDS.3126, ERR1022338.contigs.RAST.CDS.743, ERR1022338.contigs.RAST.CDS.1836, ERR1022338.contigs.RAST.CDS.3717, ERR1022338.contigs.RAST.CDS.3135, ERR1022338.contigs.RAST.CDS.928, ERR1022338.contigs.RAST.CDS.1855, ERR1022338.contigs.RAST.CDS.2803, ERR1022338.contigs.RAST.CDS.3125, ERR1022338.contigs.RAST.CDS.3140, ERR1022338.contigs.RAST.CDS.620, ERR1022338.contigs.RAST.CDS.3143, ERR1022338.contigs.RAST.CDS.1669, ERR1022338.contigs.RAST.CDS.457, ERR1022338.contigs.RAST.CDS.972, ERR1022338.contigs.RAST.CDS.753, ERR1022338.contigs.RAST.CDS.1123, ERR1022338.contigs.RAST.CDS.3682, ERR1022338.contigs.RAST.CDS.3127, ERR1022338.contigs.RAST.CDS.2698, ERR1022338.contigs.RAST.CDS.3130, ERR1022338.contigs.RAST.CDS.1743, ERR1022338.contigs.RAST.CDS.1790, ERR1022338.contigs.RAST.CDS.929, ERR1022338.contigs.RAST.CDS.3128, ERR1022338.contigs.RAST.CDS.2575, ERR1022338.contigs.RAST.CDS.3890, ERR1022338.contigs.RAST.CDS.2962, ERR1022338.contigs.RAST.CDS.3286, ERR1022338.contigs.RAST.CDS.3161, ERR1022338.contigs.RAST.CDS.1047, ERR1022338.contigs.RAST.CDS.3132, ERR1022338.contigs.RAST.CDS.3335, ERR1022338.contigs.RAST.CDS.3129, ERR1022338.contigs.RAST.CDS.3684, ERR1022338.contigs.RAST.CDS.3141, ERR1022338.contigs.RAST.CDS.458, ERR1022338.contigs.RAST.CDS.1410, ERR1022338.contigs.RAST.CDS.1337, ERR1022338.contigs.RAST.CDS.3134, ERR1022338.contigs.RAST.CDS.3100, ERR1022338.contigs.RAST.CDS.456, ERR1022338.contigs.RAST.CDS.3136, ERR1022338.contigs.RAST.CDS.3138, ERR1022338.contigs.RAST.CDS.2964, ERR1022338.contigs.RAST.CDS.3738, ERR1022338.contigs.RAST.CDS.3866, ERR1022338.contigs.RAST.CDS.3165, ERR1022338.contigs.RAST.CDS.3131, ERR1022338.contigs.RAST.CDS.2897, ERR1022338.contigs.RAST.CDS.3164, ERR1022338.contigs.RAST.CDS.1329, ERR1022338.contigs.RAST.CDS.3735, ERR1022338.contigs.RAST.CDS.2971, ERR1022338.contigs.RAST.CDS.2317, ERR1022338.contigs.RAST.CDS.2318, ERR1022338.contigs.RAST.CDS.3278, ERR1022338.contigs.RAST.CDS.2993, ERR1022338.contigs.RAST.CDS.722